One subsystem of AOryzifermentans (Anna-cell/mimeco), a genome-scale metabolic model of an organism or community that the file does not name: 6 reactions and 2 genes.

1. L-cystathionine cysteine-lyase (deaminating; 2-oxobutanoate-forming), EC 4.4.1.1, 4.2.1.15
   H2O + Cystathionine -> NH3 + 2-Oxobutyrate + L-Cysteine  (cytosol)
   Genes: WP_089179308.1

2. L-Cysteine hydrogen-sulfide-lyase (deaminating; pyruvate-forming), EC 4.4.1.13, 4.4.1.6, 4.4.1.8
   H2O + L-Cysteine -> H+ + NH3 + Pyruvate + H2S  (cytosol)
   Genes: WP_035351405.1 or WP_089179308.1

3. L-Cystine L-Cysteine-lyase (deaminating), EC 4.4.1.13, 4.4.1.6, 4.4.1.8
   H2O + L-Cystine <-> NH3 + Pyruvate + Thiocysteine  (cytosol)
   Genes: WP_035351405.1 or WP_089179308.1

4. Selenomethionine methanethiol-lyase (deaminating), EC 4.4.1.11
   H2O + Selenomethionine <-> NH3 + 2-Oxobutyrate + Methaneselenol  (cytosol)
   Genes: WP_089179308.1

5. Selenocystathionine Lysteine-lyase (deaminating), EC 4.4.1.1, 4.2.1.15
   H2O + Selenocystathionine <-> NH3 + 2-Oxobutyrate + Selenocysteine  (cytosol)
   Genes: WP_089179308.1

6. 2-Aminobut-2-enoate aminohydrolase (spontaneous), EC 4.4.1.11
   H2O + 2-Aminobut-2-enoate -> NH3 + 2-Oxobutyrate  (cytosol)
   Genes: WP_089179308.1

Subsystem: L-cysteine biosynthesis III (from L-homocysteine)